Clostridium ljungdahlii DSM 13528 (matthiaskoenig/cy3sbml): Alanine, aspartate and glutamate metabolism
Organism: Clostridium ljungdahlii DSM 13528
17 reactions and 24 genes.

- Asp D c ⇌ L-Aspartate in the cytosol. Aspartate racemase (EC 5.1.1.13), encoded by CLJU_RS14520.
- L-Aspartate + ATP + L-Citrulline → AMP + N(omega)-(L-Arginino)succinate + H+ + Diphosphate in the cytosol. Argininosuccinate synthase (EC 6.3.4.5), encoded by CLJU_RS03295.
- N(omega)-(L-Arginino)succinate ⇌ L-Arginine + Fumarate in the cytosol. Argininosuccinate lyase (EC 4.3.2.1), encoded by CLJU_RS03300.
- L-Aspartate + ATP + L-Glutamine + H2O → AMP + L-Asparagine + L-Glutamate + H+ + Diphosphate in the cytosol. Asparagine synthase (glutamine-hydrolysing) (EC 6.3.5.4), encoded by CLJU_RS08700 or CLJU_RS13170.
- L-Glutamate + H2O + H+ + 2,3,4,5-Tetrahydrodipicolinate → LL-2,6-Diaminoheptanedioate + 2-Oxoglutarate in the cytosol. LL-diaminopimelate aminotransferase, encoded by CLJU_RS07005.
- 4-Aminobutanoate + 2-Oxoglutarate → L-Glutamate + Succinic semialdehyde in the cytosol. 4-aminobutyrate transaminase (EC 2.6.1.19), encoded by CLJU_RS10045.
- ATP + L-Glutamate + Ammonium → ADP + L-Glutamine + H+ + Phosphate in the cytosol. Glutamine synthetase (EC 6.3.1.2), encoded by CLJU_RS20670.
- 2 ATP + L-Glutamine + H2O + Bicarbonate → 2 ADP + Carbamoyl phosphate + L-Glutamate + 2 H+ + Phosphate in the cytosol. Carbamoyl-phosphate synthase (glutamine-hydrolysing) (EC 6.3.5.5), encoded by (CLJU_RS12420 and CLJU_RS12425) or (CLJU_RS02150 and CLJU_RS02155).
- L-Glutamate + H2O + NADP+ ⇌ 2-Oxoglutarate + H+ + NADPH + Ammonium in the cytosol. Glutamate dehydrogenase (NADP) (EC 1.4.1.13, 1.4.1.3, 1.4.1.4), encoded by CLJU_RS01300.
- 2-Oxoglutarate + L-Glutamine + H+ + NADPH → 2 L-Glutamate + NADP+ in the cytosol. Glutamate synthase (NADPH) (EC 1.4.1.13), encoded by CLJU_RS08530 and gltD [CLJU_RS08535].
- D-Glutamate ⇌ L-Glutamate in the cytosol. Glutamate racemase (EC 5.1.1.3), encoded by CLJU_RS20665.
- D-Fructose 6-phosphate + L-Glutamine → D-Glucosamine 6-phosphate + L-Glutamate in the cytosol. Glutamine-fructose-6-phosphate transaminase (EC 2.6.1.16), encoded by CLJU_RS19905.
- L-Aspartate + H+ → L-Alanine + CO2 in the cytosol. Aspartate 4-decarboxylase (EC 4.1.1.12), encoded by CLJU_RS16400.
- L-Alanine ⇌ D-Alanine in the cytosol. Alanine racemase (EC 5.1.1.1), encoded by CLJU_RS19890 or CLJU_RS15830 or CLJU_RS05895.
- L-Aspartate + NAD+ → 2 H+ + Iminoaspartate + NADH in the cytosol. L-aspartate oxidase (EC 1.4.1.21), encoded by CLJU_RS12015.
- L-Aspartate + NADP+ → 2 H+ + Iminoaspartate + NADPH in the cytosol. L-aspartate oxidase (EC 1.4.1.21), encoded by CLJU_RS12015.
- L-Aspartate → Fumarate + Ammonium in the cytosol. L-aspartase (EC 4.3.1.1), encoded by aspA [CLJU_RS02035] or CLJU_RS20875.